Pathway: Fatty acid metabolism - Streptomyces violaceusniger
KEGG pathway svl01212
Organism: Streptomyces violaceusniger (Prokaryotes > Bacteria > Actinomycetota > Streptomyces)
The steps and any description are KEGG's general ones. This genome's genes are matched to them by orthology.
Class: Pathway map

Fatty acid biosynthesis, elongation (module M00083, complete in this genome)
1. Acetyl-[acyl-carrier protein] + Malonyl-[acyl-carrier protein] => Acetoacetyl-[acp]. Acetyl-[acyl-carrier protein] + Malonyl-[acyl-carrier protein] <=> Acetoacetyl-[acp] + CO2 + Acyl-carrier protein (R04355, EC 2.3.1.179). Catalysed by 3-oxoacyl-[acyl-carrier-protein] synthase II: Strvi_6574, Strvi_7544, Strvi_8191, Strvi_8196, Strvi_8197, Strvi_8199, Strvi_8200, Strvi_8201, Strvi_8798, Strvi_8801, Strvi_8803.
2. Acetoacetyl-[acp] => (3R)-3-Hydroxybutanoyl-[acyl-carrier protein]. (3R)-3-Hydroxybutanoyl-[acyl-carrier protein] + NADP+ <=> Acetoacetyl-[acp] + NADPH + H+ (R04533, EC 1.1.1.100). Catalysed by 3-oxoacyl-[acyl-carrier protein] reductase: Strvi_1086, Strvi_3327, Strvi_3830, Strvi_4376, Strvi_5259, Strvi_5470, Strvi_5581, Strvi_6027, Strvi_6070, Strvi_6236, Strvi_6257, Strvi_6921, Strvi_8072, Strvi_8154, Strvi_8186, Strvi_8795.
3. (3R)-3-Hydroxybutanoyl-[acyl-carrier protein] => But-2-enoyl-[acyl-carrier protein]. (3R)-3-Hydroxybutanoyl-[acyl-carrier protein] <=> But-2-enoyl-[acyl-carrier protein] + H2O (R04428, EC 4.2.1.59). Catalysed by 3-hydroxyacyl-[acyl-carrier-protein] dehydratase: Strvi_8187, Strvi_8188, Strvi_8796, Strvi_8797.
4. But-2-enoyl-[acyl-carrier protein] => Butyryl-[acp]. Butyryl-[acp] + NADP+ <=> But-2-enoyl-[acyl-carrier protein] + NADPH + H+ (R04430, EC 1.3.1.104). Catalysed by enoyl-[acyl-carrier protein] reductase III: Strvi_8195.
5. Butyryl-[acp] + Malonyl-[acyl-carrier protein] => 3-Oxohexanoyl-[acp]. Butyryl-[acp] + Malonyl-[acyl-carrier protein] <=> 3-Oxohexanoyl-[acp] + CO2 + Acyl-carrier protein (R04952, EC 2.3.1.179). Catalysed by 3-oxoacyl-[acyl-carrier-protein] synthase II: Strvi_6574, Strvi_7544, Strvi_8191, Strvi_8196, Strvi_8197, Strvi_8199, Strvi_8200, Strvi_8201, Strvi_8798, Strvi_8801, Strvi_8803.
6. 3-Oxohexanoyl-[acp] => (3R)-3-Hydroxyhexanoyl-[acyl-carrier protein]. (3R)-3-Hydroxyhexanoyl-[acyl-carrier protein] + NADP+ <=> 3-Oxohexanoyl-[acp] + NADPH + H+ (R04953, EC 1.1.1.100). Catalysed by 3-oxoacyl-[acyl-carrier protein] reductase: Strvi_1086, Strvi_3327, Strvi_3830, Strvi_4376, Strvi_5259, Strvi_5470, Strvi_5581, Strvi_6027, Strvi_6070, Strvi_6236, Strvi_6257, Strvi_6921, Strvi_8072, Strvi_8154, Strvi_8186, Strvi_8795.
7. (3R)-3-Hydroxyhexanoyl-[acyl-carrier protein] => trans-Hex-2-enoyl-[acp]. (3R)-3-Hydroxyhexanoyl-[acyl-carrier protein] <=> trans-Hex-2-enoyl-[acp] + H2O (R04954, EC 4.2.1.59). Catalysed by 3-hydroxyacyl-[acyl-carrier-protein] dehydratase: Strvi_8187, Strvi_8188, Strvi_8796, Strvi_8797.
8. trans-Hex-2-enoyl-[acp] => Hexanoyl-[acp]. Hexanoyl-[acp] + NADP+ <=> trans-Hex-2-enoyl-[acp] + NADPH + H+ (R04956, EC 1.3.1.104). Catalysed by enoyl-[acyl-carrier protein] reductase III: Strvi_8195.
9. Hexanoyl-[acp] + Malonyl-[acyl-carrier protein] => 3-Oxooctanoyl-[acp]. Hexanoyl-[acp] + Malonyl-[acyl-carrier protein] <=> 3-Oxooctanoyl-[acp] + CO2 + Acyl-carrier protein (R04957, EC 2.3.1.179). Catalysed by 3-oxoacyl-[acyl-carrier-protein] synthase II: Strvi_6574, Strvi_7544, Strvi_8191, Strvi_8196, Strvi_8197, Strvi_8199, Strvi_8200, Strvi_8201, Strvi_8798, Strvi_8801, Strvi_8803.
10. 3-Oxooctanoyl-[acp] => (3R)-3-Hydroxyoctanoyl-[acyl-carrier protein]. (3R)-3-Hydroxyoctanoyl-[acyl-carrier protein] + NADP+ <=> 3-Oxooctanoyl-[acp] + NADPH + H+ (R04536, EC 1.1.1.100). Catalysed by 3-oxoacyl-[acyl-carrier protein] reductase: Strvi_1086, Strvi_3327, Strvi_3830, Strvi_4376, Strvi_5259, Strvi_5470, Strvi_5581, Strvi_6027, Strvi_6070, Strvi_6236, Strvi_6257, Strvi_6921, Strvi_8072, Strvi_8154, Strvi_8186, Strvi_8795.
11. (3R)-3-Hydroxyoctanoyl-[acyl-carrier protein] => trans-Oct-2-enoyl-[acp]. (3R)-3-Hydroxyoctanoyl-[acyl-carrier protein] <=> trans-Oct-2-enoyl-[acp] + H2O (R04537, EC 4.2.1.59). Catalysed by 3-hydroxyacyl-[acyl-carrier-protein] dehydratase: Strvi_8187, Strvi_8188, Strvi_8796, Strvi_8797.
12. trans-Oct-2-enoyl-[acp] => Octanoyl-[acp]. Octanoyl-[acp] + NADP+ <=> trans-Oct-2-enoyl-[acp] + NADPH + H+ (R04959, EC 1.3.1.104). Catalysed by enoyl-[acyl-carrier protein] reductase III: Strvi_8195.
13. Octanoyl-[acp] + Malonyl-[acyl-carrier protein] => 3-Oxodecanoyl-[acp]. Octanoyl-[acp] + Malonyl-[acyl-carrier protein] <=> 3-Oxodecanoyl-[acp] + CO2 + Acyl-carrier protein (R04960, EC 2.3.1.179). Catalysed by 3-oxoacyl-[acyl-carrier-protein] synthase II: Strvi_6574, Strvi_7544, Strvi_8191, Strvi_8196, Strvi_8197, Strvi_8199, Strvi_8200, Strvi_8201, Strvi_8798, Strvi_8801, Strvi_8803.
14. 3-Oxodecanoyl-[acp] => (3R)-3-Hydroxydecanoyl-[acyl-carrier protein]. (3R)-3-Hydroxydecanoyl-[acyl-carrier protein] + NADP+ <=> 3-Oxodecanoyl-[acp] + NADPH (R04534, EC 1.1.1.100). Catalysed by 3-oxoacyl-[acyl-carrier protein] reductase: Strvi_1086, Strvi_3327, Strvi_3830, Strvi_4376, Strvi_5259, Strvi_5470, Strvi_5581, Strvi_6027, Strvi_6070, Strvi_6236, Strvi_6257, Strvi_6921, Strvi_8072, Strvi_8154, Strvi_8186, Strvi_8795.
15. (3R)-3-Hydroxydecanoyl-[acyl-carrier protein] => trans-Dec-2-enoyl-[acp]. (3R)-3-Hydroxydecanoyl-[acyl-carrier protein] <=> trans-Dec-2-enoyl-[acp] + H2O (R04535, EC 4.2.1.59). Catalysed by 3-hydroxyacyl-[acyl-carrier-protein] dehydratase: Strvi_8187, Strvi_8188, Strvi_8796, Strvi_8797.
16. trans-Dec-2-enoyl-[acp] => Decanoyl-[acp]. Decanoyl-[acp] + NADP+ <=> trans-Dec-2-enoyl-[acp] + NADPH + H+ (R04962, EC 1.3.1.104). Catalysed by enoyl-[acyl-carrier protein] reductase III: Strvi_8195.
17. Decanoyl-[acp] + Malonyl-[acyl-carrier protein] => 3-Oxododecanoyl-[acp]. Decanoyl-[acp] + Malonyl-[acyl-carrier protein] <=> 3-Oxododecanoyl-[acp] + CO2 + Acyl-carrier protein (R04963, EC 2.3.1.179). Catalysed by 3-oxoacyl-[acyl-carrier-protein] synthase II: Strvi_6574, Strvi_7544, Strvi_8191, Strvi_8196, Strvi_8197, Strvi_8199, Strvi_8200, Strvi_8201, Strvi_8798, Strvi_8801, Strvi_8803.
18. 3-Oxododecanoyl-[acp] => (3R)-3-Hydroxydodecanoyl-[acyl-carrier protein]. (3R)-3-Hydroxydodecanoyl-[acyl-carrier protein] + NADP+ <=> 3-Oxododecanoyl-[acp] + NADPH + H+ (R04964, EC 1.1.1.100). Catalysed by 3-oxoacyl-[acyl-carrier protein] reductase: Strvi_1086, Strvi_3327, Strvi_3830, Strvi_4376, Strvi_5259, Strvi_5470, Strvi_5581, Strvi_6027, Strvi_6070, Strvi_6236, Strvi_6257, Strvi_6921, Strvi_8072, Strvi_8154, Strvi_8186, Strvi_8795.
19. (3R)-3-Hydroxydodecanoyl-[acyl-carrier protein] => trans-Dodec-2-enoyl-[acp]. (3R)-3-Hydroxydodecanoyl-[acyl-carrier protein] <=> trans-Dodec-2-enoyl-[acp] + H2O (R04965, EC 4.2.1.59). Catalysed by 3-hydroxyacyl-[acyl-carrier-protein] dehydratase: Strvi_8187, Strvi_8188, Strvi_8796, Strvi_8797.
20. trans-Dodec-2-enoyl-[acp] => Dodecanoyl-[acyl-carrier protein]. Dodecanoyl-[acyl-carrier protein] + NADP+ <=> trans-Dodec-2-enoyl-[acp] + NADPH + H+ (R04725, EC 1.3.1.104). Catalysed by enoyl-[acyl-carrier protein] reductase III: Strvi_8195.
21. Dodecanoyl-[acyl-carrier protein] + Malonyl-[acyl-carrier protein] => 3-Oxotetradecanoyl-[acp]. Dodecanoyl-[acyl-carrier protein] + Malonyl-[acyl-carrier protein] <=> 3-Oxotetradecanoyl-[acp] + CO2 + Acyl-carrier protein (R04726, EC 2.3.1.179). Catalysed by 3-oxoacyl-[acyl-carrier-protein] synthase II: Strvi_6574, Strvi_7544, Strvi_8191, Strvi_8196, Strvi_8197, Strvi_8199, Strvi_8200, Strvi_8201, Strvi_8798, Strvi_8801, Strvi_8803.
22. 3-Oxotetradecanoyl-[acp] => (3R)-3-Hydroxytetradecanoyl-[acyl-carrier protein]. (3R)-3-Hydroxytetradecanoyl-[acyl-carrier protein] + NADP+ <=> 3-Oxotetradecanoyl-[acp] + NADPH + H+ (R04566, EC 1.1.1.100). Catalysed by 3-oxoacyl-[acyl-carrier protein] reductase: Strvi_1086, Strvi_3327, Strvi_3830, Strvi_4376, Strvi_5259, Strvi_5470, Strvi_5581, Strvi_6027, Strvi_6070, Strvi_6236, Strvi_6257, Strvi_6921, Strvi_8072, Strvi_8154, Strvi_8186, Strvi_8795.
23. (3R)-3-Hydroxytetradecanoyl-[acyl-carrier protein] => trans-Tetradec-2-enoyl-[acp]. (3R)-3-Hydroxytetradecanoyl-[acyl-carrier protein] <=> trans-Tetradec-2-enoyl-[acp] + H2O (R04568, EC 4.2.1.59). Catalysed by 3-hydroxyacyl-[acyl-carrier-protein] dehydratase: Strvi_8187, Strvi_8188, Strvi_8796, Strvi_8797.
24. trans-Tetradec-2-enoyl-[acp] => Tetradecanoyl-[acp]. Tetradecanoyl-[acp] + NADP+ <=> trans-Tetradec-2-enoyl-[acp] + NADPH + H+ (R04967, EC 1.3.1.104). Catalysed by enoyl-[acyl-carrier protein] reductase III: Strvi_8195.
25. Tetradecanoyl-[acp] + Malonyl-[acyl-carrier protein] => 3-Oxohexadecanoyl-[acp]. Tetradecanoyl-[acp] + Malonyl-[acyl-carrier protein] <=> 3-Oxohexadecanoyl-[acp] + CO2 + Acyl-carrier protein (R04968, EC 2.3.1.179). Catalysed by 3-oxoacyl-[acyl-carrier-protein] synthase II: Strvi_6574, Strvi_7544, Strvi_8191, Strvi_8196, Strvi_8197, Strvi_8199, Strvi_8200, Strvi_8201, Strvi_8798, Strvi_8801, Strvi_8803.
26. 3-Oxohexadecanoyl-[acp] => (3R)-3-Hydroxypalmitoyl-[acyl-carrier protein]. (3R)-3-Hydroxypalmitoyl-[acyl-carrier protein] + NADP+ <=> 3-Oxohexadecanoyl-[acp] + NADPH + H+ (R04543, EC 1.1.1.100). Catalysed by 3-oxoacyl-[acyl-carrier protein] reductase: Strvi_1086, Strvi_3327, Strvi_3830, Strvi_4376, Strvi_5259, Strvi_5470, Strvi_5581, Strvi_6027, Strvi_6070, Strvi_6236, Strvi_6257, Strvi_6921, Strvi_8072, Strvi_8154, Strvi_8186, Strvi_8795.
27. (3R)-3-Hydroxypalmitoyl-[acyl-carrier protein] => trans-Hexadec-2-enoyl-[acp]. (3R)-3-Hydroxypalmitoyl-[acyl-carrier protein] <=> trans-Hexadec-2-enoyl-[acp] + H2O (R04544, EC 4.2.1.59). Catalysed by 3-hydroxyacyl-[acyl-carrier-protein] dehydratase: Strvi_8187, Strvi_8188, Strvi_8796, Strvi_8797.
28. trans-Hexadec-2-enoyl-[acp] => Hexadecanoyl-[acp]. Hexadecanoyl-[acp] + NADP+ <=> trans-Hexadec-2-enoyl-[acp] + NADPH + H+ (R04970, EC 1.3.1.104). Catalysed by enoyl-[acyl-carrier protein] reductase III: Strvi_8195.

beta-Oxidation (module M00087, complete in this genome)
1. Palmitoyl-CoA => trans-Hexadec-2-enoyl-CoA. Palmitoyl-CoA + FAD <=> trans-Hexadec-2-enoyl-CoA + FADH2 (R01279, EC 1.3.3.6, 1.3.8.7, 1.3.8.8). Catalysed by acyl-CoA oxidase: Strvi_0232; acyl-CoA dehydrogenase: Strvi_3323, Strvi_3334, Strvi_4899, Strvi_6734; long-chain-acyl-CoA dehydrogenase: Strvi_8092.
2. trans-Hexadec-2-enoyl-CoA <=> (S)-3-Hydroxyhexadecanoyl-CoA. (S)-3-Hydroxyhexadecanoyl-CoA <=> trans-Hexadec-2-enoyl-CoA + H2O (R04738, EC 4.2.1.17). Catalysed by enoyl-CoA hydratase: Strvi_1793; 3-hydroxyacyl-CoA dehydrogenase / enoyl-CoA hydratase / 3-hydroxybutyryl-CoA epimerase: Strvi_2826.
3. (S)-3-Hydroxyhexadecanoyl-CoA <=> 3-Oxopalmitoyl-CoA. (S)-3-Hydroxyhexadecanoyl-CoA + NAD+ <=> 3-Oxopalmitoyl-CoA + NADH + H+ (R04737, EC 1.1.1.35). Catalysed by 3-hydroxyacyl-CoA dehydrogenase / enoyl-CoA hydratase / 3-hydroxybutyryl-CoA epimerase: Strvi_2826.
4. 3-Oxopalmitoyl-CoA <=> Tetradecanoyl-CoA + Acetyl-CoA. Tetradecanoyl-CoA + Acetyl-CoA <=> CoA + 3-Oxopalmitoyl-CoA (R03991, EC 2.3.1.16). Catalysed by acetyl-CoA acyltransferase: Strvi_2296.
5. Tetradecanoyl-CoA => trans-Tetradec-2-enoyl-CoA. Tetradecanoyl-CoA + FAD <=> trans-Tetradec-2-enoyl-CoA + FADH2 (R03990, EC 1.3.3.6, 1.3.8.7, 1.3.8.8). Catalysed by acyl-CoA oxidase: Strvi_0232; acyl-CoA dehydrogenase: Strvi_3323, Strvi_3334, Strvi_4899, Strvi_6734; long-chain-acyl-CoA dehydrogenase: Strvi_8092.
6. trans-Tetradec-2-enoyl-CoA <=> (S)-3-Hydroxytetradecanoyl-CoA. (S)-3-Hydroxytetradecanoyl-CoA <=> trans-Tetradec-2-enoyl-CoA + H2O (R04740, EC 4.2.1.17). Catalysed by enoyl-CoA hydratase: Strvi_1793; 3-hydroxyacyl-CoA dehydrogenase / enoyl-CoA hydratase / 3-hydroxybutyryl-CoA epimerase: Strvi_2826.
7. (S)-3-Hydroxytetradecanoyl-CoA <=> 3-Oxotetradecanoyl-CoA. (S)-3-Hydroxytetradecanoyl-CoA + NAD+ <=> 3-Oxotetradecanoyl-CoA + NADH (R04739, EC 1.1.1.35). Catalysed by 3-hydroxyacyl-CoA dehydrogenase / enoyl-CoA hydratase / 3-hydroxybutyryl-CoA epimerase: Strvi_2826.
8. 3-Oxotetradecanoyl-CoA <=> Lauroyl-CoA + Acetyl-CoA. Lauroyl-CoA + Acetyl-CoA <=> CoA + 3-Oxotetradecanoyl-CoA (R03858, EC 2.3.1.16). Catalysed by acetyl-CoA acyltransferase: Strvi_2296.
9. Lauroyl-CoA => 2-trans-Dodecenoyl-CoA. Lauroyl-CoA + FAD <=> 2-trans-Dodecenoyl-CoA + FADH2 (R03857, EC 1.3.3.6, 1.3.8.7, 1.3.8.8). Catalysed by acyl-CoA oxidase: Strvi_0232; acyl-CoA dehydrogenase: Strvi_3323, Strvi_3334, Strvi_4899, Strvi_6734; long-chain-acyl-CoA dehydrogenase: Strvi_8092.
10. 2-trans-Dodecenoyl-CoA <=> (S)-3-Hydroxydodecanoyl-CoA. (S)-3-Hydroxydodecanoyl-CoA <=> 2-trans-Dodecenoyl-CoA + H2O (R04170, EC 4.2.1.17). Catalysed by enoyl-CoA hydratase: Strvi_1793; 3-hydroxyacyl-CoA dehydrogenase / enoyl-CoA hydratase / 3-hydroxybutyryl-CoA epimerase: Strvi_2826.
11. (S)-3-Hydroxydodecanoyl-CoA <=> 3-Oxododecanoyl-CoA. (S)-3-Hydroxydodecanoyl-CoA + NAD+ <=> 3-Oxododecanoyl-CoA + NADH + H+ (R04741, EC 1.1.1.35). Catalysed by 3-hydroxyacyl-CoA dehydrogenase / enoyl-CoA hydratase / 3-hydroxybutyryl-CoA epimerase: Strvi_2826.
12. 3-Oxododecanoyl-CoA <=> Decanoyl-CoA + Acetyl-CoA. Decanoyl-CoA + Acetyl-CoA <=> CoA + 3-Oxododecanoyl-CoA (R04742, EC 2.3.1.16). Catalysed by acetyl-CoA acyltransferase: Strvi_2296.
13. Decanoyl-CoA => trans-Dec-2-enoyl-CoA. Decanoyl-CoA + FAD <=> trans-Dec-2-enoyl-CoA + FADH2 (R04754, EC 1.3.3.6, 1.3.8.7, 1.3.8.8). Catalysed by acyl-CoA oxidase: Strvi_0232; acyl-CoA dehydrogenase: Strvi_3323, Strvi_3334, Strvi_4899, Strvi_6734; long-chain-acyl-CoA dehydrogenase: Strvi_8092.
14. trans-Dec-2-enoyl-CoA <=> (S)-Hydroxydecanoyl-CoA. (S)-Hydroxydecanoyl-CoA <=> trans-Dec-2-enoyl-CoA + H2O (R04744, EC 4.2.1.17). Catalysed by enoyl-CoA hydratase: Strvi_1793; 3-hydroxyacyl-CoA dehydrogenase / enoyl-CoA hydratase / 3-hydroxybutyryl-CoA epimerase: Strvi_2826.
15. (S)-Hydroxydecanoyl-CoA <=> 3-Oxodecanoyl-CoA. Reaction R04743. No gene is listed for this step.
16. 3-Oxodecanoyl-CoA <=> Octanoyl-CoA + Acetyl-CoA. Octanoyl-CoA + Acetyl-CoA <=> CoA + 3-Oxodecanoyl-CoA (R03778, EC 2.3.1.16). Catalysed by acetyl-CoA acyltransferase: Strvi_2296.
17. Octanoyl-CoA => trans-Oct-2-enoyl-CoA. Octanoyl-CoA + FAD <=> trans-Oct-2-enoyl-CoA + FADH2 (R03777, EC 1.3.3.6, 1.3.8.7, 1.3.8.8). Catalysed by acyl-CoA oxidase: Strvi_0232; acyl-CoA dehydrogenase: Strvi_3323, Strvi_3334, Strvi_4899, Strvi_6734; long-chain-acyl-CoA dehydrogenase: Strvi_8092.
18. trans-Oct-2-enoyl-CoA <=> (S)-3-Hydroxyoctanoyl-CoA. (S)-3-Hydroxyoctanoyl-CoA <=> trans-Oct-2-enoyl-CoA + H2O (R04746, EC 4.2.1.17). Catalysed by enoyl-CoA hydratase: Strvi_1793; 3-hydroxyacyl-CoA dehydrogenase / enoyl-CoA hydratase / 3-hydroxybutyryl-CoA epimerase: Strvi_2826.
19. (S)-3-Hydroxyoctanoyl-CoA <=> 3-Oxooctanoyl-CoA. (S)-3-Hydroxyoctanoyl-CoA + NAD+ <=> 3-Oxooctanoyl-CoA + NADH + H+ (R04745, EC 1.1.1.35). Catalysed by 3-hydroxyacyl-CoA dehydrogenase / enoyl-CoA hydratase / 3-hydroxybutyryl-CoA epimerase: Strvi_2826.
20. 3-Oxooctanoyl-CoA <=> Hexanoyl-CoA + Acetyl-CoA. Hexanoyl-CoA + Acetyl-CoA <=> CoA + 3-Oxooctanoyl-CoA (R04747, EC 2.3.1.16). Catalysed by acetyl-CoA acyltransferase: Strvi_2296.
21. Hexanoyl-CoA => trans-Hex-2-enoyl-CoA. Hexanoyl-CoA + FAD <=> trans-Hex-2-enoyl-CoA + FADH2 (R04751, EC 1.3.3.6, 1.3.8.7, 1.3.8.8). Catalysed by acyl-CoA oxidase: Strvi_0232; acyl-CoA dehydrogenase: Strvi_3323, Strvi_3334, Strvi_4899, Strvi_6734; long-chain-acyl-CoA dehydrogenase: Strvi_8092.
22. trans-Hex-2-enoyl-CoA <=> (S)-Hydroxyhexanoyl-CoA. (S)-Hydroxyhexanoyl-CoA <=> trans-Hex-2-enoyl-CoA + H2O (R04749, EC 4.2.1.17). Catalysed by enoyl-CoA hydratase: Strvi_1793; 3-hydroxyacyl-CoA dehydrogenase / enoyl-CoA hydratase / 3-hydroxybutyryl-CoA epimerase: Strvi_2826.
23. (S)-Hydroxyhexanoyl-CoA <=> 3-Oxohexanoyl-CoA. (S)-Hydroxyhexanoyl-CoA + NAD+ <=> 3-Oxohexanoyl-CoA + NADH + H+ (R04748, EC 1.1.1.35). Catalysed by 3-hydroxyacyl-CoA dehydrogenase / enoyl-CoA hydratase / 3-hydroxybutyryl-CoA epimerase: Strvi_2826.
24. 3-Oxohexanoyl-CoA <=> Butanoyl-CoA + Acetyl-CoA. Acetyl-CoA + Butanoyl-CoA <=> CoA + 3-Oxohexanoyl-CoA (R01177, EC 2.3.1.16, 2.3.1.9). Catalysed by acetyl-CoA C-acetyltransferase: Strvi_1703, Strvi_2825, Strvi_3338, Strvi_3832, Strvi_5751, Strvi_7418, Strvi_8489; acetyl-CoA acyltransferase: Strvi_2296.
25. Butanoyl-CoA <=> Crotonoyl-CoA. Butanoyl-CoA + FAD <=> FADH2 + Crotonoyl-CoA (R01175, EC 1.3.3.6, 1.3.8.7). Catalysed by acyl-CoA oxidase: Strvi_0232; acyl-CoA dehydrogenase: Strvi_3323, Strvi_3334, Strvi_4899, Strvi_6734.
26. Crotonoyl-CoA <=> (S)-3-Hydroxybutanoyl-CoA. (S)-3-Hydroxybutanoyl-CoA <=> Crotonoyl-CoA + H2O (R03026, EC 4.2.1.17). Catalysed by enoyl-CoA hydratase: Strvi_1793; 3-hydroxyacyl-CoA dehydrogenase / enoyl-CoA hydratase / 3-hydroxybutyryl-CoA epimerase: Strvi_2826.
27. (S)-3-Hydroxybutanoyl-CoA <=> Acetoacetyl-CoA. (S)-3-Hydroxybutanoyl-CoA + NAD+ <=> Acetoacetyl-CoA + NADH + H+ (R01975, EC 1.1.1.35). Catalysed by 3-hydroxyacyl-CoA dehydrogenase / enoyl-CoA hydratase / 3-hydroxybutyryl-CoA epimerase: Strvi_2826.
28. Acetoacetyl-CoA <=> Acetyl-CoA. 2 Acetyl-CoA <=> CoA + Acetoacetyl-CoA (R00238, EC 2.3.1.16, 2.3.1.9). Catalysed by acetyl-CoA C-acetyltransferase: Strvi_1703, Strvi_2825, Strvi_3338, Strvi_3832, Strvi_5751, Strvi_7418, Strvi_8489; acetyl-CoA acyltransferase: Strvi_2296.

Fatty acid biosynthesis, initiation (module M00082, partly present)
1. Acetyl-CoA => Malonyl-CoA. ATP + Acetyl-CoA + HCO3- <=> ADP + Orthophosphate + Malonyl-CoA (R00742, EC 6.4.1.2). Catalysed by acetyl-CoA/propionyl-CoA/long-chain acyl-CoA carboxylase, biotin carboxylase, biotin carboxyl carrier protein: Strvi_8183, Strvi_8532.
2. Malonyl-CoA => Malonyl-[acyl-carrier protein]. Malonyl-CoA + Acyl-carrier protein <=> CoA + Malonyl-[acyl-carrier protein] (R01626, EC 2.3.1.39). Catalysed by [acyl-carrier-protein] S-malonyltransferase: Strvi_4166, Strvi_7541, Strvi_7988, Strvi_8190.
3. From the substrate of step 1: Acetyl-CoA => Acetyl-[acyl-carrier protein]. Reaction R01624. No gene is listed for this step.
4. Acetyl-[acyl-carrier protein] + Malonyl-[acyl-carrier protein] => Acetoacetyl-[acp]. Reaction R04355 (Strvi_6574, Strvi_7544, Strvi_8191, Strvi_8196, Strvi_8197, Strvi_8199, Strvi_8200, Strvi_8201, Strvi_8798, Strvi_8801, Strvi_8803), as in step 1 of module M00083.
- Alternative to steps 3-4: Acetyl-CoA + Malonyl-[acyl-carrier protein] => Acetoacetyl-[acp]. Acetyl-CoA + Malonyl-[acyl-carrier protein] <=> Acetoacetyl-[acp] + CoA + CO2 (R10707, EC 2.3.1.180). Catalysed by 3-oxoacyl-[acyl-carrier-protein] synthase III: Strvi_1577, Strvi_4993, Strvi_7542, Strvi_7772.

Further reactions
- (6Z,9Z,12Z,15Z,18Z,21Z)-Tetracosahexaenoyl-CoA => (2E,6Z,9Z,12Z,15Z,18Z,21Z)-Tetracosaheptaenoyl-CoA. (6Z,9Z,12Z,15Z,18Z,21Z)-Tetracosahexaenoyl-CoA + Oxygen <=> (2E,6Z,9Z,12Z,15Z,18Z,21Z)-Tetracosaheptaenoyl-CoA + Hydrogen peroxide (R07934, EC 1.3.3.6). Catalysed by acyl-CoA oxidase: Strvi_0232.
- (6Z,9Z,12Z,15Z,18Z)-Tetracosapentaenoyl-CoA => (2E,6Z,9Z,12Z,15Z,18Z)-Tetracosahexaenoyl-CoA. (6Z,9Z,12Z,15Z,18Z)-Tetracosapentaenoyl-CoA + Oxygen <=> (2E,6Z,9Z,12Z,15Z,18Z)-Tetracosahexaenoyl-CoA + Hydrogen peroxide (R07950, EC 1.3.3.6). Catalysed by acyl-CoA oxidase: Strvi_0232.
- Hexadecanoic acid => Palmitoyl-CoA. ATP + Hexadecanoic acid + CoA <=> AMP + Palmitoyl-CoA + Diphosphate (R01280, EC 6.2.1.3). Catalysed by long-chain-fatty-acid---CoA ligase: Strvi_2592, Strvi_4165, Strvi_5749, Strvi_5758, Strvi_6736, Strvi_7215, Strvi_7852, Strvi_7984.
- Hexadecanoyl-[acp] => 3-Oxostearoyl-[acp]. Hexadecanoyl-[acp] + Malonyl-[acyl-carrier protein] <=> 3-Oxostearoyl-[acp] + Acyl-carrier protein + CO2 (R07762, EC 2.3.1.179). Catalysed by 3-oxoacyl-[acyl-carrier-protein] synthase II: Strvi_6574, Strvi_7544, Strvi_8191, Strvi_8196, Strvi_8197, Strvi_8199, Strvi_8200, Strvi_8201, Strvi_8798, Strvi_8801, Strvi_8803.
- 3-Oxostearoyl-[acp] => (3R)-3-Hydroxyoctadecanoyl-[acyl-carrier protein]. 3-Oxostearoyl-[acp] + NADPH + H+ <=> (3R)-3-Hydroxyoctadecanoyl-[acyl-carrier protein] + NADP+ (R07763, EC 1.1.1.100). Catalysed by 3-oxoacyl-[acyl-carrier protein] reductase: Strvi_1086, Strvi_3327, Strvi_3830, Strvi_4376, Strvi_5259, Strvi_5470, Strvi_5581, Strvi_6027, Strvi_6070, Strvi_6236, Strvi_6257, Strvi_6921, Strvi_8072, Strvi_8154, Strvi_8186, Strvi_8795.
- (3R)-3-Hydroxyoctadecanoyl-[acyl-carrier protein] => (2E)-Octadecenoyl-[acp]. (3R)-3-Hydroxyoctadecanoyl-[acyl-carrier protein] <=> (2E)-Octadecenoyl-[acp] + H2O (R07764, EC 2.3.1.-, 4.2.1.-). Catalysed by 3-hydroxyacyl-[acyl-carrier-protein] dehydratase: Strvi_8187, Strvi_8188, Strvi_8796, Strvi_8797.
- Links Octadecanoyl-[acyl-carrier protein] and Oleoyl-[acyl-carrier protein]. Octadecanoyl-[acyl-carrier protein] + 2 Reduced ferredoxin + Oxygen + 2 H+ <=> Oleoyl-[acyl-carrier protein] + 2 Oxidized ferredoxin + 2 H2O (R03370, EC 1.14.19.2). Catalysed by acyl-[acyl-carrier protein] desaturase: Strvi_7936.
- Links Stearoyl-CoA and Oleoyl-CoA. Stearoyl-CoA + 2 Ferrocytochrome b5 + Oxygen + 2 H+ <=> Oleoyl-CoA + 2 Ferricytochrome b5 + 2 H2O (R02222, EC 1.14.19.1). Catalysed by stearoyl-CoA desaturase (Delta-9 desaturase): Strvi_1163, Strvi_3139.

Modules complete in this genome
- beta-Oxidation, acyl-CoA synthesis (M00086)
- Fatty acid biosynthesis, elongation (M00083)
- beta-Oxidation (M00087)
